DDT degradation in Rhodococcus sp. (strain RHA1)
Subsystem of Path2Models BMID000000140362, a genome-scale metabolic model of Rhodococcus sp. (strain RHA1). It holds 2 reactions and 1 gene.
The model assigns no subsystems; reactions are grouped by the KEGG pathway of their KEGG reaction, so a group may be only a fragment of its pathway. Arrows are two-way because the pipeline did not curate directions.

reaction | equation | compartment | EC | gene rule | PMID
MNXR16065_i: R05395 | H(+) + NADH(2-) + 2,3-dihydroxy-DDT ⇌ (1S,2S)-DDT-2,3-dihydrodiol + NAD(+) | intracellular | 1.3.1.- | RHA1_ro05903 | -
MNXR16066_i: R05396 | H(+) + 2,3-dihydroxy-DDT + NADPH ⇌ (1S,2S)-DDT-2,3-dihydrodiol + NADP(+) | intracellular | 1.3.1.- | RHA1_ro05903 | -